Glutathione metabolism - Streptomyces sp. N50
KEGG pathway strk00480
Organism: Streptomyces sp. N50 (Prokaryotes > Bacteria > Actinomycetota > Streptomyces)
The steps and any description are KEGG's general ones. This genome's genes are matched to them by orthology.
Only part of this genome's gene assignments is listed here.
Class: Metabolism > Metabolism of other amino acids

Reactions
  L-Glutamate => gamma-L-Glutamyl-L-cysteine. ATP + L-Glutamate + L-Cysteine <=> ADP + Orthophosphate + gamma-L-Glutamyl-L-cysteine (R00894, EC 6.3.2.2). Catalysed by glutamate---cysteine ligase: egtA (R2B38_38775).
  Cys-Gly => Glycine + L-Cysteine. Cys-Gly + H2O <=> L-Cysteine + Glycine (R00899, EC 3.4.11.2). Catalysed by aminopeptidase N: pepN (R2B38_08715), pepN (R2B38_12855), pepN (R2B38_12955).
  R-S-Cysteinylglycine => S-Substituted L-cysteine + Glycine. R-S-Cysteinylglycine + H2O <=> S-Substituted L-cysteine + Glycine (R04951, EC 3.4.11.2). Catalysed by aminopeptidase N: pepN.
  NADP+ => NADPH. 6-Phospho-D-gluconate + NADP+ <=> D-Ribulose 5-phosphate + CO2 + NADPH + H+ (R01528, EC 1.1.1.44). Catalysed by 6-phosphogluconate dehydrogenase: gnd (R2B38_20080), gnd (R2B38_35920), gndA (R2B38_38285), gndA (R2B38_41805).
  NADP+ => NADPH. beta-D-Glucose 6-phosphate + NADP+ <=> D-Glucono-1,5-lactone 6-phosphate + NADPH + H+ (R02736, EC 1.1.1.363, 1.1.1.49). Catalysed by glucose-6-phosphate 1-dehydrogenase: zwf (R2B38_08120), zwf (R2B38_35935).
